Phenylalanine, tyrosine and tryptophan biosynthesis - Streptococcus pneumoniae R6 (avirulent serotype 2)
KEGG pathway spr00400
Organism: Streptococcus pneumoniae R6 (avirulent serotype 2) (Prokaryotes > Bacteria > Bacilli > Streptococcus)
Projected from a reference pathway through KEGG orthologs, so not all of it need apply to this organism.
Class: Metabolism > Amino acid metabolism

## Tryptophan biosynthesis, chorismate => tryptophan (module M00023, complete in this genome)
1) Chorismate => Anthranilate. Chorismate + Ammonia <=> Anthranilate + Pyruvate + H2O (R00985, EC 4.1.3.27). Catalysed by anthranilate synthase component I: trpE (spr1637); anthranilate synthase component II: trpG (spr1636). Alternatively: Chorismate + L-Glutamine <=> Anthranilate + Pyruvate + L-Glutamate (R00986, EC 4.1.3.27). Catalysed by anthranilate synthase component I: trpE; anthranilate synthase component II: trpG.
2) Anthranilate <=> N-(5-Phospho-D-ribosyl)anthranilate. N-(5-Phospho-D-ribosyl)anthranilate + Diphosphate <=> Anthranilate + 5-Phospho-alpha-D-ribose 1-diphosphate (R01073, EC 2.4.2.18). Catalysed by anthranilate phosphoribosyltransferase: trpD (spr1635).
3) N-(5-Phospho-D-ribosyl)anthranilate <=> 1-(2-Carboxyphenylamino)-1-deoxy-D-ribulose 5-phosphate (R03509, EC 5.3.1.24). Catalysed by phosphoribosylanthranilate isomerase: trpF (spr1633).
4) 1-(2-Carboxyphenylamino)-1-deoxy-D-ribulose 5-phosphate <=> Indoleglycerol phosphate. 1-(2-Carboxyphenylamino)-1-deoxy-D-ribulose 5-phosphate <=> Indoleglycerol phosphate + CO2 + H2O (R03508, EC 4.1.1.48). Catalysed by indole-3-glycerol phosphate synthase: trpC (spr1634).
5) Indoleglycerol phosphate <=> L-Tryptophan. L-Serine + Indoleglycerol phosphate <=> L-Tryptophan + D-Glyceraldehyde 3-phosphate + H2O (R02722, EC 4.2.1.20). Catalysed by tryptophan synthase alpha chain: trpA (spr1631); tryptophan synthase beta chain: trpB (spr1632).

## Shikimate pathway, phosphoenolpyruvate + erythrose-4P => chorismate (module M00022, partly present)
1) Phosphoenolpyruvate + D-Erythrose 4-phosphate => 2-Dehydro-3-deoxy-D-arabino-heptonate 7-phosphate. Phosphoenolpyruvate + D-Erythrose 4-phosphate + H2O <=> 2-Dehydro-3-deoxy-D-arabino-heptonate 7-phosphate + Orthophosphate (R01826, EC 2.5.1.54). Catalysed by 3-deoxy-7-phosphoheptulonate synthase: aroF (spr1542), aroG (spr1543).
2) 2-Dehydro-3-deoxy-D-arabino-heptonate 7-phosphate => 3-Dehydroquinate. 2-Dehydro-3-deoxy-D-arabino-heptonate 7-phosphate <=> 3-Dehydroquinate + Orthophosphate (R03083, EC 4.2.3.4). Catalysed by 3-dehydroquinate synthase: aroB (spr1233).
3) 3-Dehydroquinate <=> 3-Dehydroshikimate. 3-Dehydroquinate <=> 3-Dehydroshikimate + H2O (R03084, EC 4.2.1.10). Catalysed by 3-dehydroquinate dehydratase I: aroD (spr1235).
4) 3-Dehydroshikimate <=> Shikimate. Reaction R02413. No gene is listed for this step.
5) Shikimate => Shikimate 3-phosphate. ATP + Shikimate <=> ADP + Shikimate 3-phosphate (R02412, EC 2.7.1.71). Catalysed by shikimate kinase: aroK (spr1228).
6) Shikimate 3-phosphate <=> 5-O-(1-Carboxyvinyl)-3-phosphoshikimate. Phosphoenolpyruvate + Shikimate 3-phosphate <=> Orthophosphate + 5-O-(1-Carboxyvinyl)-3-phosphoshikimate (R03460, EC 2.5.1.19). Catalysed by 3-phosphoshikimate 1-carboxyvinyltransferase: aroA (spr1229).
7) 5-O-(1-Carboxyvinyl)-3-phosphoshikimate => Chorismate. 5-O-(1-Carboxyvinyl)-3-phosphoshikimate <=> Chorismate + Orthophosphate (R01714, EC 4.2.3.5). Catalysed by chorismate synthase: aroC (spr1232).

## Phenylalanine biosynthesis, chorismate => phenylpyruvate => phenylalanine (module M00024, partly present)
1) Chorismate <=> Prephenate (R01715, EC 5.4.99.5). Catalysed by chorismate mutase: Strong similarity to chorismate mutase (spr1174).
2) Prephenate => Phenylpyruvate. Prephenate <=> Phenylpyruvate + H2O + CO2 (R01373, EC 4.2.1.51). Catalysed by prephenate dehydratase: pheA (spr1227).
3) Phenylpyruvate <=> L-Phenylalanine. Reaction R00694. No gene is listed for this step.

## Further reactions
* Prephenate <=> 3-(4-Hydroxyphenyl)pyruvate. Prephenate + NAD+ <=> 3-(4-Hydroxyphenyl)pyruvate + CO2 + NADH + H+ (R01728, EC 1.3.1.12). Catalysed by prephenate dehydrogenase: tyrA (spr1231).
* L-Arogenate => L-Phenylalanine. L-Arogenate <=> L-Phenylalanine + H2O + CO2 (R00691, EC 4.2.1.51). Catalysed by prephenate dehydratase: pheA.
* Indoleglycerol phosphate <=> Indole. Indoleglycerol phosphate <=> Indole + D-Glyceraldehyde 3-phosphate (R02340, EC 4.2.1.20). Catalysed by tryptophan synthase alpha chain: trpA; tryptophan synthase beta chain: trpB.
* Indole => L-Tryptophan. L-Serine + Indole <=> L-Tryptophan + H2O (R00674, EC 4.2.1.20). Catalysed by tryptophan synthase alpha chain: trpA; tryptophan synthase beta chain: trpB.

## Modules complete in this genome
* Tryptophan biosynthesis, chorismate => tryptophan (M00023)
